Threonine and Lysine Metabolism in an organism or community that the file does not name
Subsystem of ModelinRefCondition_trp_L_c (bgoli/cbmpy-dev), a genome-scale metabolic model of an organism or community that the file does not name. It holds 10 reactions.
The model file names no subsystems; reactions are grouped by the subsystem or pathway that their identifiers have in BiGG, VMH, KEGG or MetaCyc, so a group may be only a fragment of its pathway.

reaction | equation | compartment | EC | gene rule | PMID
HSK: homoserine kinase | ATP + L-Homoserine → ADP + H+ + O-Phospho-L-homoserine | cytosol | 2.7.1.39 | - | -
THRS: threonine synthase | H2O + O-Phospho-L-homoserine → Phosphate + L-Threonine | cytosol | 4.2.3.1 | - | -
SDPDS: succinyl-diaminopimelate desuccinylase | H2O + N-Succinyl-LL-2,6-diaminoheptanedioate → LL-2,6-Diaminoheptanedioate + Succinate | cytosol | 3.5.1.18 | - | -
DAPE: diaminopimelate epimerase | LL-2,6-Diaminoheptanedioate ⇌ meso-2,6-Diaminoheptanedioate | cytosol | 5.1.1.7 | - | -
DAPDC: diaminopimelate decarboxylase | H+ + meso-2,6-Diaminoheptanedioate → CO2 + L-Lysine | cytosol | 4.1.1.20 | - | -
LYSDC: lysine decarboxylase | H+ + L-Lysine → CO2 + 1,5-Diaminopentane | cytosol | 4.1.1.18 | - | -
SDPTA: succinyldiaminopimelate transaminase | 2-Oxoglutarate + N-Succinyl-LL-2,6-diaminoheptanedioate ⇌ L-Glutamate + N-Succinyl-2-L-amino-6-oxoheptanedioate | cytosol | 2.6.1.17 | - | -
DHDPS: dihydrodipicolinate synthase | Pyruvate + L-Aspartate 4-semialdehyde → H+ + 2 H2O + 2,3-Dihydrodipicolinate | cytosol | - | - | -
DHDPRy: dihydrodipicolinate reductase (NADPH) | H+ + NADPH + 2,3-Dihydrodipicolinate → NADP+ + 2,3,4,5-Tetrahydrodipicolinate | cytosol | 1.3.1.26 | - | -
THDPS: tetrahydrodipicolinate succinylase | H2O + 2,3,4,5-Tetrahydrodipicolinate + Succinyl-CoA → CoA + N-Succinyl-2-L-amino-6-oxoheptanedioate | cytosol | 2.3.1.117 | - | -